new_model_v2 (LewisLabUCSD/celegans_reconciliation): Glycerolipid metabolism
Organism: an organism or community that the file does not name
21 reactions and 38 genes.

- NADP+ + Propylene glycol ⇌ H+ + NADPH + D-Lactaldehyde in the cytosol. Propane-1,2-diol:NAD+ 1-oxidoreductase, encoded by Y39G8B.1.
- H2O + NAD+ + D-Glyceraldehyde ⇌ 2 H+ + NADH + D-glycerate in the cytosol. D-Glyceraldehyde:NAD+ oxidoreductase, encoded by (K04F1.15 or T05H4.13) or F54D8.32.
- H+ + NADH + D-Glyceraldehyde ⇌ NAD+ + Glycerol in the cytosol. Glycerol:NAD+ oxidoreductase, encoded by Y39G8B.1.
- H+ + NADPH + D-Glyceraldehyde ⇌ NADP+ + Glycerol in the cytosol. Glycerol:NADP+ oxidoreductase, encoded by Y39G8B.1 or C56G3.2.
- ATP + Glycerol → ADP + H+ + Glycerol 3-phosphate in the cytosol. ATP:glycerol 3-phosphotransferase, encoded by R11F4.1.
- Glycerol 3-phosphate + R total Coenzyme A → CoA + Lysophosphatidic acid (phospholipids) in the cytosol. acyl-CoA:sn-glycerol-3-phosphate 1-O-acyltransferase (acting on Rtotal group), encoded by F08F3.2 or (F49H12.6 or R07E3.5).
- Lysophosphatidic acid (phospholipids) + R total 2 coenzyme A → CoA + Phosphatidic acid (phospholipids) in the cytosol. acyl-CoA:1-acyl-sn-glycerol-3-phosphate 2-O-acyltransferase (Rtotal2 group), encoded by ((T05H4.1 or ZK40.1 or F55A11.5) or (F59F4.4 or T06E8.1) or (C54G7.2 or C08F8.4 or ZK550.1)) or F59F4.41.
- H2O + Phosphatidic acid (phospholipids) → Phosphate + diacylglycerol (phospholipids) in the cytosol. 1,2-diacyl-sn-glycerol 3-phosphate phosphohydrolase (acting on phospholipids), encoded by (F13E6.5 or F53C3.13 or T28D9.3) or H37A05.1.
- ATP + diacylglycerol (phospholipids) → ADP + H+ + Phosphatidic acid (phospholipids) in the cytosol. ATP:1,2-diacylglycerol 3-phosphotransferase (acting on phospholipid components), encoded by C09E10.2 or F46H6.2 or F54G8.2 or F42A9.1 or K06A1.6.
- Glycerol 3-phosphate + R total 4 coenzyme A → CoA + Lysophosphatidic acid (TAG) in the cytosol. acyl-CoA:sn-glycerol-3-phosphate 1-O-acyltransferase (acting on Rtotal4 group), encoded by F08F3.2 or (F49H12.6 or R07E3.5).
- R total 5 coenzyme A + Lysophosphatidic acid (TAG) → CoA + Phosphatidic acid (TAG) in the cytosol. acyl-CoA:1-acyl-sn-glycerol-3-phosphate 2-O-acyltransferase (Rtotal5 group), encoded by ((T05H4.1 or ZK40.1 or F55A11.5) or (F59F4.4 or T06E8.1) or (C54G7.2 or C08F8.4 or ZK550.1)) or F59F4.41.
- H2O + Phosphatidic acid (TAG) → Phosphate + diacylglycerol (TAG) in the cytosol. 1,2-diacyl-sn-glycerol 3-phosphate phosphohydrolase (acting on TAG), encoded by (F13E6.5 or F53C3.13 or T28D9.3) or H37A05.1.
- R total 3 Coenzyme A + diacylglycerol (TAG) → CoA + triacylglycerol in the cytosol. acyl-CoA:1,2-diacyl-sn-glycerol O-acyltransferase, encoded by H19N07.4.
- H2O + triacylglycerol → H+ + diacylglycerol (TAG) + R total 3 position in the cytosol. Triacylglycerol acylhydrolase, encoded by C05D11.7 or C46C11.1.
- ATP + diacylglycerol (TAG) → ADP + H+ + Phosphatidic acid (TAG) in the cytosol. ATP:1,2-diacylglycerol 3-phosphotransferase (acting on neutral lipid components), encoded by C09E10.2 or F46H6.2 or F54G8.2 or F42A9.1 or K06A1.6.
- H2O + diacylglycerol (TAG) → H+ + monoacylglycerol 2 + R total 5 position in the cytosol. 1,2-diacyl-sn-glycerol acylhydrolase, encoded by C05D11.7 or C46C11.1.
- H2O + monoacylglycerol 2 ⇌ H+ + Glycerol + R total 4 position in the cytosol. 1-acylglycerol acylhydrolase, encoded by Y97E10AL.2.
- monoacylglycerol 2 + R total 5 coenzyme A → CoA + diacylglycerol (TAG) in the cytosol. Acyl-CoA:2-acylglycerol O-acyltransferase, encoded by ((K07B1.4 or Y53G8B.2) or W01A11.2) or F59A1.10.
- ATP + monoacylglycerol 2 → ADP + H+ + Lysophosphatidic acid (TAG) in the cytosol. ATP:acylglycerol 3-phosphotransferase, encoded by F52C9.3.
- triacylglycerol → in the cytosol. triglyceride (fat) sink, encoded by NA.
- ATP + Dihydroxyacetone → ADP + H+ + Dihydroxyacetone phosphate in the cytosol. ATP:glycerone phosphotransferase, encoded by W02H5.8.

Genes: Y39G8B.1, F08F3.2, F49H12.6, R07E3.5, T05H4.1, ZK40.1, F55A11.5, F59F4.4, T06E8.1, C54G7.2, C08F8.4, ZK550.1, F59F4.41, F13E6.5, F53C3.13, T28D9.3, H37A05.1, C09E10.2, F46H6.2, F54G8.2, F42A9.1, K06A1.6, K04F1.15, T05H4.13, F54D8.32, C56G3.2, R11F4.1, H19N07.4, W02H5.8, Y97E10AL.2, K07B1.4, Y53G8B.2, W01A11.2, F59A1.10, C05D11.7, C46C11.1, F52C9.3, NA